One subsystem of SA_300T_an (abzuniga22/gem3), a genome-scale metabolic model of an organism or community that the file does not name: 4 reactions and 4 genes.
The model file names no subsystems; reactions are grouped by the subsystem or pathway that their identifiers have in BiGG, VMH, KEGG or MetaCyc, so a group may be only a fragment of its pathway.

1. acetaldehyde dehydrogenase (acetylating)
   NAD+ + Acetaldehyde + CoA -> H+ + NADH + Acetyl-CoA  (cytosol)
   Genes: USA300HOU_0162

2. pyruvate formate lyase
   Pyruvate + CoA <-> Acetyl-CoA + Formate  (cytosol)
   Genes: USA300HOU_0233

3. malic enzyme, EC 1.1.1.38, 1.1.1.39
   NAD+ + L-Malate -> CO2 + NADH + Pyruvate  (cytosol)
   Genes: USA300HOU_1688

4. Pyruvate Oxidase (2)
   H+ + H2O + 1.5 O2 + Phosphate + Pyruvate -> CO2 + Acetyl phosphate + 2 Hydrogen peroxide  (cytosol)
   Genes: USA300HOU_2531

Subsystem: Pyruvate Metabolism